Vitamin B12 metabolism in Streptococcus infantis ATCC 700779
Subsystem of AGORA 1.03 Streptococcus infantis ATCC 700779, a genome-scale metabolic model of Streptococcus infantis ATCC 700779. It holds 7 reactions and 1 gene.

1. Cobinamide adenyltransferase, EC 2.5.1.17
   ATP + Cobinamide + proton <-> Adenosyl cobinamide + triphosphate(5-)  (cytosol)
   Genes: unknown gene

2. Adenosyl cobinamide kinase, EC 2.7.1.156
   Adenosyl cobinamide + ATP -> Adenosyl cobinamide phosphate + ADP + proton  (cytosol)
   Genes: unknown gene

3. Adenosyl cobinamide phosphate guanyltransferase, EC 2.7.7.62
   Adenosyl cobinamide phosphate + GTP + proton -> Adenosine-GDP-cobinamide + Diphosphate  (cytosol)
   Genes: unknown gene

4. Adenosylcobalamin 5-phosphate synthase, EC 2.7.8.26
   Adenosine-GDP-cobinamide + N1-(alpha-D-ribosyl)-5,6-dimethylbenzimidazole -> Adenosylcobalamin + GMP + proton  (cytosol)
   Genes: unknown gene

5. precorrin-8X methylmutase, EC 5.4.99.60
   cobalt-precorrin 8 <-> Cobyrinate  (cytosol)
   Genes: g.3632.peg.475

6. precorrin-8X methylmutase, EC 5.4.99.61
   proton + Precorrin 8 -> Hydrogenobyrinate  (cytosol)
   Genes: g.3632.peg.475

7. alpha-ribazole 5-phosphate phosphatase, EC 3.1.3.73
   N1-(5-Phospho-alpha-D-ribosyl)-5,6-dimethylbenzimidazole + Water -> hydrogenphosphate + N1-(alpha-D-ribosyl)-5,6-dimethylbenzimidazole  (cytosol)
   Genes: unknown gene